Draft_meliloti_refined_model (diCenzo-GC/Tn-Core): Carbon fixation in photosynthetic organisms
Organism: an organism or community that the file does not name
5 reactions and 9 genes.
The model file names no subsystems; reactions are grouped by the subsystem or pathway that their identifiers have in BiGG, VMH, KEGG or MetaCyc, so a group may be only a fragment of its pathway.

1. ATP:D-ribulose-5-phosphate 1-phosphotransferase, EC 2.7.1.19
   ATP + D-Ribulose5-phosphate <-> H+ + ADP + D-Ribulose 1,5-bisphosphate  (cytosol)
   Genes: smb20201
   Note: PROTEIN_ASSOCIATION:smb20201

2. 3 phospho D glycerate carboxy lyase dimerizing D ribulose 1 5 bisphosphate forming, EC 4.1.1.39
   H2O + CO2 + D-Ribulose 1,5-bisphosphate <-> 2 H+ + 2 3-Phosphoglycerate  (cytosol)
   Genes: smb20198 or smb20197
   Note: PROTEIN_ASSOCIATION:(smb20198 or smb20197)

3. Sedoheptulose 1,7-bisphosphate D-glyceraldehyde-3-phosphate-lyase, EC 4.1.2.-, 4.1.2.13
   Sedoheptulose 1,7-bisphosphate <-> Glycerone-phosphate + D-Erythrose4-phosphate  (cytosol)
   Genes: (smb20199 or smb21192) or smc03983
   Note: PROTEIN_ASSOCIATION:((smb20199 or smb21192) or smc03983)

4. D Fructose 6 phosphate D glyceraldehyde 3 phosphate glycolaldehyde transferase, EC 2.2.1.1
   Glyceraldehyde3-phosphate + D-fructose-6-phosphate <-> D-Xylulose5-phosphate + D-Erythrose4-phosphate  (cytosol)
   Genes: smc03978
   Note: PROTEIN_ASSOCIATION:((smc03978 or smb20200 or smc02342) or smc00269 or smc00270)

5. D fructose 6 phosphate D erythrose 4 phosphate lyase adding phosphate acetyl phosphate forming, EC 4.1.2.22
   Phosphate + D-fructose-6-phosphate -> H2O + D-Erythrose4-phosphate + Acetylphosphate  (cytosol)
   Genes: sma1084 or smc04146
   Note: PROTEIN_ASSOCIATION:(sma1084 or smc04146)